Methylobacillus flagellatus KT (ModelSEED/ProjectNotebooks): One carbon pool by folate
Organism: Methylobacillus flagellatus KT
7 reactions and 6 genes.
The model file names no subsystems; reactions are grouped by the subsystem or pathway that their identifiers have in BiGG, VMH, KEGG or MetaCyc, so a group may be only a fragment of its pathway.

reaction | equation | compartment | EC | gene rule | PMID
5-methyltetrahydrofolate:NADP+ oxidoreductase | 5-Methyltetrahydrofolate + NADP ⇌ 5-10-Methylenetetrahydrofolate + H+ + NADPH | cytosol | 1.5.1.20 | peg_195 | -
5,10-methylenetetrahydrofolate:NADP+ oxidoreductase | NADP + 5-10-Methylenetetrahydrofolate ⇌ 5-10-Methenyltetrahydrofolate + NADPH | cytosol | 1.5.1.5 | peg_76 | -
5,10-Methenyltetrahydrofolate 5-hydrolase(decyclizing) | 5-10-Methenyltetrahydrofolate + H2O ⇌ 10-Formyltetrahydrofolate + H+ | cytosol | 3.5.4.9 | peg_76 or peg_2271 | -
Formate:tetrahydrofolate ligase (ADP-forming) | Formate + ATP + Tetrahydrofolate ⇌ ADP + 10-Formyltetrahydrofolate + Phosphate | cytosol | 6.3.4.3 | peg_2271 | -
5-methyltetrahydrofolate:NAD+ oxidoreductase | 5-Methyltetrahydrofolate + NAD ⇌ NADH + 5-10-Methylenetetrahydrofolate + H+ | cytosol | 1.5.1.20 | peg_195 | -
5,6,7,8-Tetrahydrofolate:NADP+ oxidoreductase | NADP + Tetrahydrofolate ⇌ H+ + Dihydrofolate + NADPH | cytosol | 1.5.1.3 | peg_231 or peg_928 or peg_1083 | -
Dihydrofolate:NADP+ oxidoreductase | NADP + Dihydrofolate ⇌ H+ + NADPH + Folate | cytosol | 1.5.1.3 | peg_231 or peg_928 or peg_1083 | -

Genes: peg_195, peg_76, peg_231, peg_928, peg_1083, peg_2271